Methionine Metabolism in Achromobacter xylosoxidans
Subsystem of Achromobacter xylosoxidans GCA_022488505.1 (cristalzucsd/Achromobacter_xylosoxidans), a genome-scale metabolic model of Achromobacter xylosoxidans. It holds 17 reactions and 20 genes.
The model file names no subsystems; reactions are grouped by the subsystem or pathway that their identifiers have in BiGG, VMH, KEGG or MetaCyc, so a group may be only a fragment of its pathway.

1. Homoserine O-succinyltransferase (HSST), EC 2.3.1.46
   L-Homoserine + Succinyl-CoA -> O-Succinyl-L-homoserine + CoA  (cytoplasm)

2. O-succinylhomoserine lyase (L-cysteine) (SHSL1), EC 2.5.1.48
   L-Cysteine + O-Succinyl-L-homoserine -> H+ + L-Cystathionine + Succinate  (cytoplasm)
   Genes: G_MCH4585597__46__1

3. Cystathionine b-lyase (CYSTL), EC 4.4.1.8
   L-Cystathionine + H2O -> Ammonium + Pyruvate + L-Homocysteine  (cytoplasm)
   Genes: G_MCH4588151__46__1 or G_MCH4586093__46__1 or G_MCH4584666__46__1 or G_MCH4584766__46__1

4. Methionine synthase (METS), EC 2.1.1.13
   5-Methyltetrahydrofolate + L-Homocysteine -> H+ + L-Methionine + 5,6,7,8-Tetrahydrofolate  (cytoplasm)
   Genes: G_MCH4588870__46__1 or G_MCH4584559__46__1 or G_MCH4587327__46__1 or G_MCH4587724__46__1

5. Methionine adenosyltransferase (METAT), EC 2.5.1.6
   L-Methionine + ATP + H2O -> Phosphate + S-Adenosyl-L-methionine + Diphosphate  (cytoplasm)
   Genes: G_MCH4588904__46__1

6. Methionine oxidation 2 (spontaneous) (METOX2s)
   L-Methionine + Hydrogen peroxide -> H2O + L-methionine-R-sulfoxide  (cytoplasm)
   Genes: G_MCH4587382__46__1 or G_MCH4589450__46__1

7. L-methionine-R-sulfoxide reductase (METSOXR2), EC 1.8.4.14
   Reduced thioredoxin + L-methionine-R-sulfoxide -> L-Methionine + Oxidized thioredoxin + H2O  (cytoplasm)
   Genes: G_MCH4590291__46__1 or G_MCH4588719__46__1 or G_MCH4590007__46__1 or (G_MCH4590291__46__1 and G_MCH4588719__46__1) or G_MCH4587375__46__1 or G_MCH4590458__46__1

8. L-amino acid N-acyltransferase (METNA)
   Acetyl-CoA + L-Methionine <-> H+ + N-Acetylmethionine + CoA  (cytoplasm)
   Genes: G_MCH4587524__46__1

9. Methionine oxidation (spontaneous) (METOX1s)
   L-Methionine + Hydrogen peroxide -> H2O + L-Methionine Sulfoxide  (cytoplasm)
   Genes: G_MCH4586158__46__1

10. L-methionine-S-oxide reductase (METSOXR1), EC 1.8.4.14, 1.8.4.13
   Reduced thioredoxin + L-Methionine Sulfoxide -> L-Methionine + Oxidized thioredoxin + H2O  (cytoplasm)
   Genes: G_MCH4590291__46__1 or G_MCH4588719__46__1 or G_MCH4590007__46__1 or (G_MCH4590291__46__1 and G_MCH4588719__46__1) or G_MCH4587375__46__1 or G_MCH4590458__46__1

11. S-adenosylhomocysteine nucleosidase (AHCYSNS), EC 3.2.2.9
   S-Adenosyl-L-homocysteine + H2O -> S-Ribosyl-L-homocysteine + Adenine  (cytoplasm)

12. S-ribosylhomocysteine cleavage enzyme (RHCCE), EC 4.4.1.21
   S-Ribosyl-L-homocysteine -> 4,5-dihydroxy-2,3-pentanedione + L-Homocysteine  (cytoplasm)

13. Autoinducer-2 kinase (AI2K)
   4,5-dihydroxy-2,3-pentanedione + ATP -> H+ + ADP + (4S)-4-hydroxy-5-phosphonooxypentane-2,3-dione  (cytoplasm)
   Genes: G_MCH4588692__46__1

14. Phospho-AI-2 isomerase (PAI2I)
   (4S)-4-hydroxy-5-phosphonooxypentane-2,3-dione -> 3-hydroxy-5-phosphonooxypentane-2,4-dione  (cytoplasm)

15. 3-hydroxy-2,4-pentadione 5-phosphate thiolase (PAI2T)
   3-hydroxy-5-phosphonooxypentane-2,4-dione + CoA -> Dihydroxyacetone phosphate + Acetyl-CoA  (cytoplasm)

16. 4,5-dihydroxy-2,3-pentanedione cyclization (spontaneous) (DHPTDCs2)
   4,5-dihydroxy-2,3-pentanedione -> (2R,4S)-2-methyl-2,4-dihydroxydihydrofuran-3-one  (cytoplasm)
   Genes: none (spontaneous)

17. (2R,4S)-2-methyl-2,3,3,4-tetrahydroxytetrahydrofuran synthesis (spontaneous) (MTHTHFSs)
   (2R,4S)-2-methyl-2,4-dihydroxydihydrofuran-3-one + H2O -> (2R,4S)-2-methyl-2,3,3,4-tetrahydroxytetrahydrofuran  (cytoplasm)
   Genes: none (spontaneous)

Genes: G_MCH4588904__46__1, G_MCH4588151__46__1, G_MCH4586093__46__1, G_MCH4584666__46__1, G_MCH4584766__46__1, G_MCH4588870__46__1, G_MCH4584559__46__1, G_MCH4587327__46__1, G_MCH4587724__46__1, G_MCH4590291__46__1, G_MCH4588719__46__1, G_MCH4590007__46__1, G_MCH4587375__46__1, G_MCH4590458__46__1, G_MCH4587382__46__1, G_MCH4589450__46__1, G_MCH4588692__46__1, G_MCH4587524__46__1, G_MCH4585597__46__1, G_MCH4586158__46__1